One subsystem of bsubtilis (hollowjellyfish0405/GEM-Analysis-gapseq-AlphaGEM-Zebrafish), a genome-scale metabolic model of an organism or community that the file does not name: 7 reactions and 6 genes.

1. myo-Inositol:NAD+ 2-oxidoreductase, EC 1.1.1.18
   NAD + L-Inositol <=> H+ + NADH + 2-Inosose  (cytosol)
   Genes: sp_P26935_P26935

2. 2,4,6/3,5-Pentahydroxycyclohexanone hydro-lyase, EC 4.2.1.44
   2-Inosose => H2O + DKDI  (cytosol)
   Genes: sp_P42416_P42416

3. ATP:5-dehydro-2-deoxy-D-gluconate 6-phosphotransferase, EC 2.7.1.92
   ATP + 5-Dehydro-2-deoxy-D-gluconate => H+ + ADP + DKHP  (cytosol)
   Genes: sp_P42414_P42414

4. 2-Deoxy-5-keto-D-gluconic acid 6-phosphate Dihydroxyacetone phosphate-lyase, EC 4.1.2.29
   DKHP <=> 3-Oxopropanoate + Glycerone-phosphate  (cytosol)
   Genes: sp_P13243_P13243 or sp_P42420_P42420

5. 3-Oxopropanoate:NAD+ oxidoreductase (decarboxylating, CoA-acetylating), EC 1.2.1.18
   NAD + CoA + 3-Oxopropanoate => CO2 + NADH + Acetyl-CoA  (cytosol)
   Genes: sp_P42412_P42412

6. 3-Oxopropanoate:NADP+ oxidoreductase (decarboxylating, CoA-acetylating), EC 1.2.1.18
   NADP + CoA + 3-Oxopropanoate => CO2 + NADPH + Acetyl-CoA  (cytosol)
   Genes: sp_P42412_P42412

7. 3-oxopropanoate:NADP+ oxidoreductase (CoA-malonylating), EC 1.2.1.18
   NADP + CoA + 3-Oxopropanoate <=> H+ + NADPH + Malonyl-CoA  (cytosol)
   Genes: sp_P42412_P42412

Genes: sp_P42412_P42412, sp_P26935_P26935, sp_P13243_P13243, sp_P42420_P42420, sp_P42416_P42416, sp_P42414_P42414

Subsystem: myo-inositol degradation I